Selenocompound metabolism in Coprococcus sp. 2789STDY5608819 / [Clostridium] sp. CAG:264 (metagenomic species pangenome msp_0133)
Subsystem of Gut microbiome atlas model msp_0133, a genome-scale metabolic model of Coprococcus sp. 2789STDY5608819 / [Clostridium] sp. CAG:264 (metagenomic species pangenome msp_0133). It holds 7 reactions.
The model file names no subsystems; reactions are grouped by the subsystem or pathway that their identifiers have in BiGG, VMH, KEGG or MetaCyc, so a group may be only a fragment of its pathway.

reaction | equation | compartment | EC | gene rule | PMID
Selenomethionine methanethiol-lyase (deaminating) | H2O + Selenomethionine ⇌ NH3 + 2-Oxobutyrate + Methaneselenol | cytosol | 4.4.1.11 | - | -
O-Succinyl-L-homoserine succinate-lyase (adding cysteine) | Selenocysteine + O-Succinylhomoserine ⇌ Succinate + H+ + Selenocystathionine | cytosol | 2.5.1.48 | - | -
Selenocystathionine L-homocysteine-lyase (deaminating) | H2O + Selenocystathionine → NH3 + Pyruvate + Selenohomocysteine | cytosol | 4.4.1.8 | - | -
O-Phosphorylhomoserine succinate-lyase (adding cysteine) | Selenocysteine + O-Phosphorylhomoserine ⇌ Phosphate + H+ + Selenocystathionine | cytosol | 2.5.1.48 | - | -
Hydrogen selenide:NADP+ oxidoreductase | 3 NADPH + 3 H+ + Selenite → 3 H2O + 3 NADP + Selenide | cytosol | 1.8.1.- | - | -
ATP:selenide, water phosphotransferase | H2O + ATP + Selenide ⇌ Phosphate + AMP + 2 H+ + Selenophosphate | cytosol | 2.7.9.3 | - | -
selenocysteine synthase | 2 H+ + Selenophosphate + L-Seryl-tRNA(Sec) ⇌ Phosphate + L-Selenocysteinyl-tRNA(Sec) | cytosol | 2.9.1.1 | - | -